One subsystem of iCY1106 (Fxe/biomodels), a genome-scale metabolic model of an organism or community that the file does not name: 55 reactions and 22 genes.

reaction | equation | compartment | EC | gene rule | PMID
Long-chain acyl-CoA synthetase | adenosine 5'-triphosphate + CoA + butyrate → adenosine 5'-monophosphate + diphosphate + butanoyl-coa | cytoplasm | 6.2.1.3 | (MA-072-331) or (MA-153-465) or (MA-153-526) or (MA-184-381) or (MA-213-310) or (MA-334-315) | -
Long-chain acyl-CoA synthetase | adenosine 5'-triphosphate + CoA + octanoate → adenosine 5'-monophosphate + diphosphate + octanoyl-coa | cytoplasm | 6.2.1.3 | (MA-072-331) or (MA-153-465) or (MA-153-526) or (MA-184-381) or (MA-213-310) or (MA-334-315) | -
Long-chain acyl-CoA synthetase | adenosine 5'-triphosphate + CoA + decanoate → adenosine 5'-monophosphate + diphosphate + decanoyl-coa | cytoplasm | 6.2.1.3 | (MA-072-331) or (MA-153-465) or (MA-153-526) or (MA-184-381) or (MA-213-310) or (MA-334-315) | -
Long-chain acyl-CoA synthetase | adenosine 5'-triphosphate + CoA + dodecanoate → adenosine 5'-monophosphate + diphosphate + dodecanoyl-coa | cytoplasm | 6.2.1.3 | (MA-072-331) or (MA-153-465) or (MA-153-526) or (MA-184-381) or (MA-213-310) or (MA-334-315) | -
Long-chain acyl-CoA synthetase | adenosine 5'-triphosphate + CoA + myristate → adenosine 5'-monophosphate + diphosphate + myristoyl-coa | cytoplasm | 6.2.1.3 | (MA-072-331) or (MA-153-465) or (MA-153-526) or (MA-184-381) or (MA-213-310) or (MA-334-315) | -
Long-chain acyl-CoA synthetase | adenosine 5'-triphosphate + CoA + Palmitic acid → adenosine 5'-monophosphate + diphosphate + hexadecanoyl-coa | cytoplasm | 6.2.1.3 | (MA-072-331) or (MA-153-465) or (MA-153-526) or (MA-184-381) or (MA-213-310) or (MA-334-315) | -
Long-chain acyl-CoA synthetase | adenosine 5'-triphosphate + CoA + octadecanoate → adenosine 5'-monophosphate + diphosphate + octadecanoyl-coa | cytoplasm | 6.2.1.3 | (MA-072-331) or (MA-153-465) or (MA-153-526) or (MA-184-381) or (MA-213-310) or (MA-334-315) | -
Long-chain acyl-CoA synthetase | adenosine 5'-triphosphate + CoA + Icosanoic acid → H+ + adenosine 5'-monophosphate + diphosphate + Eicosanoyl-CoA | cytoplasm | 6.2.1.3 | (MA-072-331) or (MA-153-465) or (MA-153-526) or (MA-184-381) or (MA-213-310) or (MA-334-315) | -
acyl-CoA oxidase | FAD + Tetracosanoyl-CoA → FADH2 + c24dcoa | mitochondrion | 1.3.3.6 | (MA-067-75) or (MA-101-86) or (MA-101-142) or (MA-112-17) or (MA-112-171) or (MA-120-1) or (MA-153-685) or (MA-173-111) | -
Enoyl-CoA hydratase | H2O + c24dcoa → c24hcoa | mitochondrion | 4.2.1.17 | (MA-139-12) or (MA-326-201) | -
3-hydroxyacyl-CoA dehydrogenase | nad+ + c24hcoa → NADH + H+ + c24ocoa | mitochondrion | 1.1.1.35 | MA-101-233 | -
acetyl-CoA C-acyltransferase | CoA + c24ocoa → acetyl coenzyme a + Docosanoyl-CoA | mitochondrion | 2.3.1.16 | MA-189-293 | -
acyl-CoA oxidase | FAD + Docosanoyl-CoA → FADH2 + c22dcoa | mitochondrion | 1.3.3.6 | (MA-067-75) or (MA-101-86) or (MA-101-142) or (MA-112-17) or (MA-112-171) or (MA-120-1) or (MA-153-685) or (MA-173-111) | -
Enoyl-CoA hydratase | H2O + c22dcoa → c22hcoa | mitochondrion | 4.2.1.17 | (MA-139-12) or (MA-326-201) | -
3-hydroxyacyl-CoA dehydrogenase | nad+ + c22hcoa → NADH + H+ + c22ocoa | mitochondrion | 1.1.1.35 | MA-101-233 | -
acetyl-CoA C-acyltransferase | CoA + c22ocoa → acetyl coenzyme a + Eicosanoyl-CoA | mitochondrion | 2.3.1.16 | MA-189-293 | -
acyl-CoA oxidase | FAD + Eicosanoyl-CoA → FADH2 + c20dcoa | mitochondrion | 1.3.3.6 | (MA-067-75) or (MA-101-86) or (MA-101-142) or (MA-112-17) or (MA-112-171) or (MA-120-1) or (MA-153-685) or (MA-173-111) | -
Enoyl-CoA hydratase | H2O + c20dcoa → c20hcoa | mitochondrion | 4.2.1.17 | (MA-139-12) or (MA-326-201) | -
3-hydroxyacyl-CoA dehydrogenase | nad+ + c20hcoa → NADH + H+ + c20ocoam] | mitochondrion | 1.1.1.35 | MA-101-233 | -
acetyl-CoA C-acyltransferase | CoA + c20ocoam] → acetyl coenzyme a + octadecanoyl-coa | mitochondrion | 2.3.1.16 | MA-189-293 | -
acyl-CoA oxidase | FAD + octadecanoyl-coa → FADH2 + c18dcoa | mitochondrion | 1.3.3.6 | (MA-067-75) or (MA-101-86) or (MA-101-142) or (MA-112-17) or (MA-112-171) or (MA-120-1) or (MA-153-685) or (MA-173-111) | -
Enoyl-CoA hydratase | H2O + c18dcoa → c18hcoa | mitochondrion | 4.2.1.17 | (MA-139-12) or (MA-326-201) | -
3-hydroxyacyl-CoA dehydrogenase | nad+ + c18hcoa → NADH + H+ + c18ocoa | mitochondrion | 1.1.1.35 | MA-101-233 | -
acetyl-CoA C-acyltransferase | CoA + c18ocoa → acetyl coenzyme a + hexadecanoyl-coa | mitochondrion | 2.3.1.16 | MA-189-293 | -
acyl-CoA oxidase | FAD + hexadecanoyl-coa → FADH2 + hexadec-2-enoyl-coa | mitochondrion | 1.3.3.6 | (MA-067-75) or (MA-101-86) or (MA-101-142) or (MA-112-17) or (MA-112-171) or (MA-120-1) or (MA-153-685) or (MA-173-111) | -
Enoyl-CoA hydratase | H2O + hexadec-2-enoyl-coa → 3-hydroxyhexadecanoyl-coa | mitochondrion | 4.2.1.17 | (MA-139-12) or (MA-326-201) | -
3-hydroxyacyl-CoA dehydrogenase | nad+ + 3-hydroxyhexadecanoyl-coa → NADH + H+ + 3-oxohexadecanoyl-coa | mitochondrion | 1.1.1.35 | MA-101-233 | -
acetyl-CoA C-acyltransferase | CoA + 3-oxohexadecanoyl-coa → acetyl coenzyme a + myristoyl-coa | mitochondrion | 2.3.1.16 | MA-189-293 | -
acyl-CoA oxidase | FAD + myristoyl-coa → FADH2 + tetradec-2-enoyl-coa | mitochondrion | 1.3.3.6 | (MA-067-75) or (MA-101-86) or (MA-101-142) or (MA-112-17) or (MA-112-171) or (MA-120-1) or (MA-153-685) or (MA-173-111) | -
Enoyl-CoA hydratase | H2O + tetradec-2-enoyl-coa → 3-hydroxymyristoyl-coa | mitochondrion | 4.2.1.17 | (MA-139-12) or (MA-326-201) | -
3-hydroxyacyl-CoA dehydrogenase | nad+ + 3-hydroxymyristoyl-coa → NADH + H+ + 3-oxomyristoyl-coa | mitochondrion | 1.1.1.35 | MA-101-233 | -
acetyl-CoA C-acyltransferase | CoA + 3-oxomyristoyl-coa → acetyl coenzyme a + dodecanoyl-coa | mitochondrion | 2.3.1.16 | MA-189-293 | -
acyl-CoA oxidase | FAD + dodecanoyl-coa → FADH2 + dodec-2-enoyl-coa | mitochondrion | 1.3.3.6 | (MA-067-75) or (MA-101-86) or (MA-101-142) or (MA-112-17) or (MA-112-171) or (MA-120-1) or (MA-153-685) or (MA-173-111) | -
Enoyl-CoA hydratase | H2O + dodec-2-enoyl-coa → 3-hydroxydodecanoyl-coa | mitochondrion | 4.2.1.17 | (MA-139-12) or (MA-326-201) | -
3-hydroxyacyl-CoA dehydrogenase | nad+ + 3-hydroxydodecanoyl-coa → NADH + H+ + 3-oxododecanoyl-coa | mitochondrion | 1.1.1.35 | MA-101-233 | -
acetyl-CoA C-acyltransferase | CoA + 3-oxododecanoyl-coa → acetyl coenzyme a + decanoyl-coa | mitochondrion | 2.3.1.16 | MA-189-293 | -
acyl-CoA oxidase | FAD + decanoyl-coa → FADH2 + dec-2-enoyl-coa | mitochondrion | 1.3.3.6 | (MA-067-75) or (MA-101-86) or (MA-101-142) or (MA-112-17) or (MA-112-171) or (MA-120-1) or (MA-153-685) or (MA-173-111) | -
Enoyl-CoA hydratase | H2O + dec-2-enoyl-coa → 3-hydroxydecanoyl-coa | mitochondrion | 4.2.1.17 | (MA-139-12) or (MA-326-201) | -
3-hydroxyacyl-CoA dehydrogenase | nad+ + 3-hydroxydecanoyl-coa → NADH + H+ + 3-oxodecanoyl-coa | mitochondrion | 1.1.1.35 | MA-101-233 | -
acetyl-CoA C-acyltransferase | CoA + 3-oxodecanoyl-coa → acetyl coenzyme a + octanoyl-coa | mitochondrion | 2.3.1.16 | MA-189-293 | -
acyl-CoA oxidase | FAD + octanoyl-coa → FADH2 + oct-2-enoyl-coa | mitochondrion | 1.3.3.6 | (MA-067-75) or (MA-101-86) or (MA-101-142) or (MA-112-17) or (MA-112-171) or (MA-120-1) or (MA-153-685) or (MA-173-111) | -
Enoyl-CoA hydratase | H2O + oct-2-enoyl-coa → 3-hydroxyoctanoyl-coa | mitochondrion | 4.2.1.17 | (MA-139-12) or (MA-326-201) | -
3-hydroxyacyl-CoA dehydrogenase | nad+ + 3-hydroxyoctanoyl-coa → NADH + H+ + 3-oxooctanoyl-coa | mitochondrion | 1.1.1.35 | MA-101-233 | -
acetyl-CoA C-acyltransferase | CoA + 3-oxooctanoyl-coa → acetyl coenzyme a + hexanoyl-coa | mitochondrion | 2.3.1.16 | MA-189-293 | -
medium-chain acyl-CoA dehydrogenase | FAD + hexanoyl-coa → FADH2 + hex-2-enoyl-coa | mitochondrion | 1.3.3.6 | (MA-067-75) or (MA-101-86) or (MA-101-142) or (MA-112-17) or (MA-112-171) or (MA-120-1) or (MA-153-685) or (MA-173-111) | -
Enoyl-CoA hydratase | H2O + hex-2-enoyl-coa → 3-hydroxyhexanoyl-coa | mitochondrion | 4.2.1.17 | (MA-139-12) or (MA-326-201) | -
3-hydroxyacyl-CoA dehydrogenase | nad+ + 3-hydroxyhexanoyl-coa → NADH + H+ + 3-oxohexanoyl-coa | mitochondrion | 1.1.1.35 | MA-101-233 | -
acetyl-CoA C-acyltransferase | CoA + 3-oxohexanoyl-coa → acetyl coenzyme a + butanoyl-coa | mitochondrion | 2.3.1.16 | MA-189-293 | -
medium-chain acyl-CoA dehydrogenase | FAD + butanoyl-coa → FADH2 + but-2-enoyl-coa | mitochondrion | 1.3.3.6 | (MA-067-75) or (MA-101-86) or (MA-101-142) or (MA-112-17) or (MA-112-171) or (MA-120-1) or (MA-153-685) or (MA-173-111) | -
Long-chain acyl-CoA synthetase | CoA + adenosine 5'-triphosphate + Palmitic acid → diphosphate + adenosine 5'-monophosphate + hexadecanoyl-coa | mitochondrion | 6.2.1.3 | MA-184-381 | -
glutaryl-CoA dehydrogenase | H+ + FAD + glutaryl-coa → CO2 + FADH2 + but-2-enoyl-coa | mitochondrion | 1.3.8.6 | MA-067-102 | -
NAD-dependent alcohol dehydrogenase | nad+ + glycerol → H+ + NADH + d-glyceraldehyde | cytoplasm | 1.1.1.1 | MA-073-27 | -
Long-chain acyl-CoA synthetase | adenosine 5'-triphosphate + CoA + hexadecenoate → adenosine 5'-monophosphate + diphosphate + hexadecenoyl-CoA | cytoplasm | 6.2.1.3 | (MA-073-505) or (MA-072-331) | -
Long-chain acyl-CoA synthetase | adenosine 5'-triphosphate + CoA + hexanoate → adenosine 5'-monophosphate + diphosphate + hexanoyl-coa | cytoplasm | 6.2.1.3 | (MA-073-505) or (MA-072-331) or (MA-153-465) or (MA-153-526) or (MA-184-381) or (MA-213-310) or (MA-334-315) | -
NADPH--cytochrome P450 reductase | NADPH [cytoplasm] + 2 ferricytochrome c [mitochondrion] → NADP+ [cytoplasm] + H+ [mitochondrion] + 2 ferrocytochrome c [mitochondrion] | several | 1.6.2.4 | MA-334-496 | -

Genes: MA-072-331, MA-153-465, MA-153-526, MA-184-381, MA-213-310, MA-334-315, MA-067-75, MA-101-86, MA-101-142, MA-112-17, MA-112-171, MA-120-1, MA-153-685, MA-173-111, MA-139-12, MA-326-201, MA-101-233, MA-189-293, MA-067-102, MA-073-27, MA-073-505, MA-334-496

Subsystem: Lipid Metabolism:Fatty acid metabolism